One subsystem of AGORA2 Escherichia coli KTE163, a genome-scale metabolic model of Escherichia coli KTE163, version 2.01: 15 reactions and 18 genes.

reaction | equation | compartment | EC | gene rule | PMID
Erythrose 4-phosphate dehydrogenase | D-Erythrose 4-phosphate + H2O + NAD+ <-> 4-Phospho-D-erythronate + 2 H+ + NADH | cytosol | 1.2.1.72 | 1169396.3.1582.peg | -
Erythronate 4-phosphate (4per) dehydrogenase | 4-Phospho-D-erythronate + NAD+ <-> H+ + NADH + 2-Oxo-3-hydroxy-4-phosphobutanoate | cytosol | 1.1.1.290 | 1169396.3.2678_3.peg | -
O-Phospho-4-hydroxy-L-threonine:2-oxoglutarate aminotransferase | L-glutamate + 2-Oxo-3-hydroxy-4-phosphobutanoate <-> 2-Oxoglutarate + O-Phospho-4-hydroxy-L-threonine | cytosol | 2.6.1.52 | 1169396.3.1030.peg | -
4-Hydroxy-L-threonine synthase | H2O + O-Phospho-4-hydroxy-L-threonine -> 4-Hydroxy-L-threonine + phosphate | cytosol | 4.2.3.1 | WP_000781063.1 or WKG_RS22990 | -
NAD-dependent threonine 4-phosphate dehydrogenase | NAD+ + O-Phospho-4-hydroxy-L-threonine <-> 2-Amino-3-oxo-4-phosphonooxybutyrate + H+ + NADH | cytosol | 1.1.1.262 | 1169396.3.85_6.peg | -
4-hydroxythreonine-4-phosphate dehydrogenase | 2-Amino-3-oxo-4-phosphonooxybutyrate + H+ -> 3-Amino-2-oxopropyl phosphate + CO2 | cytosol | 1.1.1.262 | WKG_RS22770 | -
pyridoxine 5-phosphate synthase | 3-Amino-2-oxopropyl phosphate + 1-deoxy-D-xylulose 5-phosphate -> 2 H2O + H+ + Pyridoxine 5-phosphate + phosphate | cytosol | 2.6.99.2 | 1169396.3.2906.peg | -
Pyridoxine 5-Phosphate Oxidase | O2 + Pyridoxine 5-phosphate -> Hydrogen peroxide + Pyridoxal 5-phosphate | cytosol | 1.4.3.5 | 1169396.3.1926.peg | -
Pyridoxal 5-Phosphate Phosphatase | H2O + Pyridoxal 5-phosphate -> phosphate + Pyridoxal | cytosol | 3.1.3.74 | 1169396.3.885_16.peg | -
Pyridoxal Kinase | ATP + Pyridoxal -> ADP + H+ + Pyridoxal 5-phosphate | cytosol | 2.7.1.35 | 1169396.3.1924_11.peg or 1169396.3.2756_11.peg | -
pyridoxine 5-phosphate oxidase (anaerboic | NAD+ + Pyridoxine 5-phosphate -> H+ + NADH + Pyridoxal 5-phosphate | cytosol | 1.4.3.5 | - | -
4-(phosphonooxy)threonine:NAD oxidoreductase | NAD+ + O-Phospho-4-hydroxy-L-threonine <-> 3-Amino-2-oxopropyl phosphate + CO2 + NADH | cytosol | - | WKG_RS22770 | -
Pyridoxamine Kinase | ATP + Pyridoxamine -> ADP + H+ + Pyridoxamine 5-phosphate | cytosol | 2.7.1.35 | (WP_000789751.1 or WKG_RS10085 or WKG_RS14045) or (WKG_RS22995 or WP_000241660.1) | -
Pyridoxamine 5-Phosphate Oxidase | H2O + O2 + Pyridoxamine 5-phosphate -> Hydrogen peroxide + Ammonium + Pyridoxal 5-phosphate | cytosol | 1.4.3.5 | WKG_RS14035 | -
Pyridoxine Kinase | ATP + Pyridoxine -> ADP + H+ + Pyridoxine 5-phosphate | cytosol | 2.7.1.35 | (WP_000789751.1 or WKG_RS10085 or WKG_RS14045) or (WP_000241660.1 or WKG_RS22995) | -

Genes: WP_000781063.1, WKG_RS22990, WKG_RS22770, 1169396.3.1582.peg, 1169396.3.1030.peg, 1169396.3.1926.peg, 1169396.3.2906.peg, 1169396.3.2678_3.peg, 1169396.3.85_6.peg, WKG_RS14035, WP_000789751.1, WKG_RS10085, WKG_RS14045, WKG_RS22995, WP_000241660.1, 1169396.3.1924_11.peg, 1169396.3.2756_11.peg, 1169396.3.885_16.peg

Subsystem: Vitamin B6 metabolism